A KEGG organism pathway
Organism: Shewanella baltica OS155 (Prokaryotes > Bacteria > other Gammaproteobacteria > Shewanella)
Derived from the reference map by orthology, which does not show that the pathway is active here.

Reactions
  Gangliotriaosylceramide-II3 sulfate => Lactosylceramide sulfate. Gangliotriaosylceramide-II3 sulfate + H2O <=> Lactosylceramide sulfate + N-Acetyl-D-galactosamine (R12963, EC 3.2.1.52). Catalysed by hexosaminidase: Sbal_1405.
  Globoside => alpha-D-Galactosyl-(1->4)-beta-D-galactosyl-(1->4)-beta-D-glucosyl-(1<->1)-ceramide. alpha-D-Galactosyl-(1->4)-beta-D-galactosyl-(1->4)-beta-D-glucosyl-(1<->1)-ceramide + N-Acetyl-D-galactosamine <=> Globoside + H2O (R04184, EC 3.2.1.52). Catalysed by hexosaminidase: Sbal_1405.
  N-Acetyl-D-galactosaminyl-(N-acetylneuraminyl)-D-galactosyl-D-glucosylceramide => GM3. N-Acetyl-D-galactosaminyl-(N-acetylneuraminyl)-D-galactosyl-D-glucosylceramide + H2O <=> GM3 + N-Acetyl-D-galactosamine (R04586, EC 3.2.1.52). Catalysed by hexosaminidase: Sbal_1405.
  GA2 => Lactosylceramide. GA2 + H2O <=> Lactosylceramide + N-Acetyl-D-galactosamine (R03492, EC 3.2.1.52). Catalysed by hexosaminidase: Sbal_1405.

This pathway is Sphingolipid metabolism - Shewanella baltica OS155.
KEGG pathway sbl00600
Class: Metabolism > Lipid metabolism
